A KEGG organism pathway
Organism: Hymenobacter sp. DG25B (Prokaryotes > Bacteria > Bacteroidota > Hymenobacter)
Projected from a reference pathway through KEGG orthologs, so not all of it need apply to this organism.

## Reaction sequence 1
(1) L-Aspartate => 4-Phospho-L-aspartate. ATP + L-Aspartate <=> ADP + 4-Phospho-L-aspartate (R00480, EC 2.7.2.4). Catalysed by aspartate kinase: PK28_09015, PK28_12580.
(2) 4-Phospho-L-aspartate => L-Aspartate 4-semialdehyde. L-Aspartate 4-semialdehyde + Orthophosphate + NADP+ <=> 4-Phospho-L-aspartate + NADPH + H+ (R02291, EC 1.2.1.11). Catalysed by aspartate-semialdehyde dehydrogenase: PK28_16035.
(3) L-Aspartate 4-semialdehyde => (2S,4S)-4-Hydroxy-2,3,4,5-tetrahydrodipicolinate. L-Aspartate 4-semialdehyde + Pyruvate <=> (2S,4S)-4-Hydroxy-2,3,4,5-tetrahydrodipicolinate + H2O (R10147, EC 4.3.3.7). Catalysed by 4-hydroxy-tetrahydrodipicolinate synthase: PK28_09510.
(4) (2S,4S)-4-Hydroxy-2,3,4,5-tetrahydrodipicolinate => 2,3,4,5-Tetrahydrodipicolinate. 2,3,4,5-Tetrahydrodipicolinate + NAD+ + H2O <=> (2S,4S)-4-Hydroxy-2,3,4,5-tetrahydrodipicolinate + NADH + H+ (R04198, EC 1.17.1.8). Catalysed by 4-hydroxy-tetrahydrodipicolinate reductase: PK28_13585. Alternatively: 2,3,4,5-Tetrahydrodipicolinate + NADP+ + H2O <=> (2S,4S)-4-Hydroxy-2,3,4,5-tetrahydrodipicolinate + NADPH + H+ (R04199, EC 1.17.1.8). Catalysed by 4-hydroxy-tetrahydrodipicolinate reductase: PK28_13585.
(5) 2,3,4,5-Tetrahydrodipicolinate => LL-2,6-Diaminoheptanedioate. LL-2,6-Diaminoheptanedioate + 2-Oxoglutarate <=> 2,3,4,5-Tetrahydrodipicolinate + L-Glutamate + H2O (R07613, EC 2.6.1.83). Catalysed by LL-diaminopimelate aminotransferase: PK28_01715.
(6) LL-2,6-Diaminoheptanedioate <=> meso-2,6-Diaminoheptanedioate (R02735, EC 5.1.1.7). Catalysed by diaminopimelate epimerase: PK28_15400.
(7) meso-2,6-Diaminoheptanedioate => L-Lysine. meso-2,6-Diaminoheptanedioate <=> L-Lysine + CO2 (R00451, EC 4.1.1.20). Catalysed by diaminopimelate decarboxylase: PK28_12585.

## Reaction sequence 2
(1) 5-Phospho-alpha-D-ribose 1-diphosphate => 1-(5-Phospho-D-ribosyl)-ATP. 1-(5-Phospho-D-ribosyl)-ATP + Diphosphate <=> ATP + 5-Phospho-alpha-D-ribose 1-diphosphate (R01071, EC 2.4.2.17). Catalysed by ATP phosphoribosyltransferase: PK28_10115.
(2) 1-(5-Phospho-D-ribosyl)-ATP => Phosphoribosyl-AMP. 1-(5-Phospho-D-ribosyl)-ATP + H2O <=> Phosphoribosyl-AMP + Diphosphate (R04035, EC 3.6.1.31). Catalysed by phosphoribosyl-AMP cyclohydrolase / phosphoribosyl-ATP pyrophosphohydrolase: PK28_10155.
(3) Phosphoribosyl-AMP => 5-(5-Phospho-D-ribosylaminoformimino)-1-(5-phosphoribosyl)-imidazole-4-carboxamide. Phosphoribosyl-AMP + H2O <=> 5-(5-Phospho-D-ribosylaminoformimino)-1-(5-phosphoribosyl)-imidazole-4-carboxamide (R04037, EC 3.5.4.19). Catalysed by phosphoribosyl-AMP cyclohydrolase / phosphoribosyl-ATP pyrophosphohydrolase: PK28_10155.
(4) 5-(5-Phospho-D-ribosylaminoformimino)-1-(5-phosphoribosyl)-imidazole-4-carboxamide <=> N-(5'-Phospho-D-1'-ribulosylformimino)-5-amino-1-(5''-phospho-D-ribosyl)-4-imidazolecarboxamide (R04640, EC 5.3.1.16). Catalysed by phosphoribosylformimino-5-aminoimidazole carboxamide ribotide isomerase: PK28_10145.
(5) N-(5'-Phospho-D-1'-ribulosylformimino)-5-amino-1-(5''-phospho-D-ribosyl)-4-imidazolecarboxamide => D-erythro-1-(Imidazol-4-yl)glycerol 3-phosphate. N-(5'-Phospho-D-1'-ribulosylformimino)-5-amino-1-(5''-phospho-D-ribosyl)-4-imidazolecarboxamide + L-Glutamine <=> D-erythro-1-(Imidazol-4-yl)glycerol 3-phosphate + 1-(5'-Phosphoribosyl)-5-amino-4-imidazolecarboxamide + L-Glutamate (R04558, EC 4.3.2.10). Catalysed by imidazole glycerol-phosphate synthase subunit HisF: PK28_10150; imidazole glycerol-phosphate synthase subunit HisH: hisH (PK28_10140).
(6) D-erythro-1-(Imidazol-4-yl)glycerol 3-phosphate => 3-(Imidazol-4-yl)-2-oxopropyl phosphate. D-erythro-1-(Imidazol-4-yl)glycerol 3-phosphate <=> 3-(Imidazol-4-yl)-2-oxopropyl phosphate + H2O (R03457, EC 4.2.1.19). Catalysed by imidazoleglycerol-phosphate dehydratase / histidinol-phosphatase: PK28_10135.
(7) 3-(Imidazol-4-yl)-2-oxopropyl phosphate => L-Histidinol phosphate. L-Histidinol phosphate + 2-Oxoglutarate <=> 3-(Imidazol-4-yl)-2-oxopropyl phosphate + L-Glutamate (R03243, EC 2.6.1.9). Catalysed by histidinol-phosphate aminotransferase: PK28_10125.
(8) L-Histidinol phosphate => L-Histidinol. L-Histidinol phosphate + H2O <=> L-Histidinol + Orthophosphate (R03013, EC 3.1.3.15). Catalysed by imidazoleglycerol-phosphate dehydratase / histidinol-phosphatase: PK28_10135.
(9) L-Histidinol => L-Histidinal. L-Histidinol + NAD+ <=> L-Histidinal + NADH + H+ (R03012, EC 1.1.1.23). Catalysed by histidinol dehydrogenase: PK28_10120.
(10) L-Histidinal => L-Histidine. L-Histidinal + H2O + NAD+ <=> L-Histidine + NADH + H+ (R01163, EC 1.1.1.23). Catalysed by histidinol dehydrogenase: PK28_10120.

## Reaction sequence 3
(1) Chorismate => Anthranilate. Chorismate + Ammonia <=> Anthranilate + Pyruvate + H2O (R00985, EC 4.1.3.27). Catalysed by anthranilate synthase component I: PK28_08105; anthranilate synthase component II: PK28_03650, PK28_08110. Alternatively: Chorismate + L-Glutamine <=> Anthranilate + Pyruvate + L-Glutamate (R00986, EC 4.1.3.27). Catalysed by anthranilate synthase component I: PK28_08105; anthranilate synthase component II: PK28_03650, PK28_08110.
(2) Anthranilate => N-(5-Phospho-D-ribosyl)anthranilate. N-(5-Phospho-D-ribosyl)anthranilate + Diphosphate <=> Anthranilate + 5-Phospho-alpha-D-ribose 1-diphosphate (R01073, EC 2.4.2.18). Catalysed by anthranilate phosphoribosyltransferase: PK28_08115.
(3) N-(5-Phospho-D-ribosyl)anthranilate <=> 1-(2-Carboxyphenylamino)-1-deoxy-D-ribulose 5-phosphate (R03509, EC 5.3.1.24). Catalysed by phosphoribosylanthranilate isomerase: PK28_01395, PK28_10070.
(4) 1-(2-Carboxyphenylamino)-1-deoxy-D-ribulose 5-phosphate => Indoleglycerol phosphate. 1-(2-Carboxyphenylamino)-1-deoxy-D-ribulose 5-phosphate <=> Indoleglycerol phosphate + CO2 + H2O (R03508, EC 4.1.1.48). Catalysed by indole-3-glycerol phosphate synthase: PK28_08120.
(5) Indoleglycerol phosphate => L-Tryptophan. L-Serine + Indoleglycerol phosphate <=> L-Tryptophan + D-Glyceraldehyde 3-phosphate + H2O (R02722, EC 4.2.1.20). Catalysed by tryptophan synthase alpha chain: PK28_08135; tryptophan synthase beta chain: PK28_08130.

## Reaction sequence 4
(1) Glycerone phosphate <=> D-Glyceraldehyde 3-phosphate. D-Glyceraldehyde 3-phosphate <=> Glycerone phosphate (R01015, EC 5.3.1.1). Catalysed by triosephosphate isomerase (TIM): PK28_03995.
(2) D-Glyceraldehyde 3-phosphate <=> 3-Phospho-D-glyceroyl phosphate. D-Glyceraldehyde 3-phosphate + Orthophosphate + NAD+ <=> 3-Phospho-D-glyceroyl phosphate + NADH + H+ (R01061, EC 1.2.1.12). Catalysed by glyceraldehyde 3-phosphate dehydrogenase (phosphorylating): PK28_11420.
(3) 3-Phospho-D-glyceroyl phosphate <=> 3-Phospho-D-glycerate. ATP + 3-Phospho-D-glycerate <=> ADP + 3-Phospho-D-glyceroyl phosphate (R01512, EC 2.7.2.3). Catalysed by phosphoglycerate kinase: pgk (PK28_07395).
(4) 3-Phospho-D-glycerate <=> 2-Phospho-D-glycerate. 2-Phospho-D-glycerate <=> 3-Phospho-D-glycerate (R01518, EC 5.4.2.12). Catalysed by 2,3-bisphosphoglycerate-independent phosphoglycerate mutase: PK28_01360.
(5) 2-Phospho-D-glycerate <=> Phosphoenolpyruvate. 2-Phospho-D-glycerate <=> Phosphoenolpyruvate + H2O (R00658, EC 4.2.1.11). Catalysed by enolase 1/2/3: eno (PK28_15470).
(6) Phosphoenolpyruvate => Pyruvate. ATP + Pyruvate <=> ADP + Phosphoenolpyruvate (R00200, EC 2.7.1.40). Catalysed by pyruvate kinase: PK28_05555.

## Reaction sequence 5
(1) D-Fructose 6-phosphate + D-Glyceraldehyde 3-phosphate <=> D-Erythrose 4-phosphate + D-Xylulose 5-phosphate (R01067, EC 2.2.1.1). Catalysed by transketolase: PK28_11575, PK28_11590, PK28_16805.
(2) D-Erythrose 4-phosphate + D-Fructose 6-phosphate <=> Sedoheptulose 7-phosphate + D-Glyceraldehyde 3-phosphate. Sedoheptulose 7-phosphate + D-Glyceraldehyde 3-phosphate <=> D-Erythrose 4-phosphate + D-Fructose 6-phosphate (R08575, EC 2.2.1.2). Catalysed by transaldolase: PK28_08375, PK28_16800.
(3) Sedoheptulose 7-phosphate + D-Glyceraldehyde 3-phosphate <=> D-Ribose 5-phosphate + D-Xylulose 5-phosphate (R01641, EC 2.2.1.1). Catalysed by transketolase: PK28_11575, PK28_11590, PK28_16805.
(4) D-Xylulose 5-phosphate <=> D-Ribulose 5-phosphate. D-Ribulose 5-phosphate <=> D-Xylulose 5-phosphate (R01529, EC 5.1.3.1). Catalysed by ribulose-phosphate 3-epimerase: PK28_10090.
(5) D-Ribulose 5-phosphate <=> D-Ribose 5-phosphate. D-Ribose 5-phosphate <=> D-Ribulose 5-phosphate (R01056, EC 5.3.1.6). Catalysed by ribose 5-phosphate isomerase B: PK28_01575.

## Reaction sequence 6
(1) Oxaloacetate + Acetyl-CoA => Citrate. Citrate + CoA <=> Acetyl-CoA + H2O + Oxaloacetate (R00351, EC 2.3.3.1). Catalysed by citrate synthase: gltA (PK28_09710).
(2) Citrate => Isocitrate. Citrate <=> cis-Aconitate + H2O (R01325, EC 4.2.1.3). Catalysed by aconitate hydratase: PK28_07065. Then: Isocitrate <=> cis-Aconitate + H2O (R01900, EC 4.2.1.3). Catalysed by aconitate hydratase: PK28_07065. Alternatively: Citrate <=> Isocitrate (R01324, EC 4.2.1.3). Catalysed by aconitate hydratase: PK28_07065.
(3) Isocitrate => 2-Oxoglutarate. Isocitrate + NADP+ <=> Oxalosuccinate + NADPH + H+ (R01899, EC 1.1.1.42). Catalysed by isocitrate dehydrogenase: PK28_04925. Then: Oxalosuccinate <=> 2-Oxoglutarate + CO2 (R00268, EC 1.1.1.42). Catalysed by isocitrate dehydrogenase: PK28_04925. Alternatively: Isocitrate + NADP+ <=> 2-Oxoglutarate + CO2 + NADPH + H+ (R00267, EC 1.1.1.42). Catalysed by isocitrate dehydrogenase: PK28_04925. Alternatively: Isocitrate + NAD+ <=> 2-Oxoglutarate + CO2 + NADH + H+ (R00709, EC 1.1.1.41). Catalysed by isocitrate dehydrogenase (NAD+): PK28_02240.

## Reaction sequence 7
(1) L-Serine => O-Acetyl-L-serine. L-Serine + Acetyl-CoA <=> O-Acetyl-L-serine + CoA (R00586, EC 2.3.1.30). Catalysed by serine O-acetyltransferase: PK28_05705.
(2) O-Acetyl-L-serine + Hydrogen sulfide => L-Cysteine. O-Acetyl-L-serine + Hydrogen sulfide <=> L-Cysteine + Acetate (R00897, EC 2.5.1.47). Catalysed by cysteine synthase: PK28_05710.

## Reaction sequence 8 (genes listed for only part of it)
(1) L-Aspartate => 4-Phospho-L-aspartate. Reaction R00480 (PK28_09015, PK28_12580), as in step 1 of reaction sequence 1.
(2) 4-Phospho-L-aspartate => L-Aspartate 4-semialdehyde. Reaction R02291 (PK28_16035), as in step 2 of reaction sequence 1.
(3) L-Aspartate 4-semialdehyde => (2S,4S)-4-Hydroxy-2,3,4,5-tetrahydrodipicolinate. Reaction R10147 (PK28_09510), as in step 3 of reaction sequence 1.
(4) (2S,4S)-4-Hydroxy-2,3,4,5-tetrahydrodipicolinate => 2,3,4,5-Tetrahydrodipicolinate. Reaction R04198 (PK28_13585), as in step 4 of reaction sequence 1. Alternatively: Reaction R04199 (PK28_13585), as in step 4 of reaction sequence 1.
(5) 2,3,4,5-Tetrahydrodipicolinate => N-Succinyl-2-L-amino-6-oxoheptanedioate. Succinyl-CoA + 2,3,4,5-Tetrahydrodipicolinate + H2O <=> CoA + N-Succinyl-2-L-amino-6-oxoheptanedioate (R04365, EC 2.3.1.117). Catalysed by 2,3,4,5-tetrahydropyridine-2,6-dicarboxylate N-succinyltransferase: PK28_09755.
(6) N-Succinyl-2-L-amino-6-oxoheptanedioate => N-Succinyl-LL-2,6-diaminoheptanedioate. N-Succinyl-LL-2,6-diaminoheptanedioate + 2-Oxoglutarate <=> N-Succinyl-2-L-amino-6-oxoheptanedioate + L-Glutamate (R04475, EC 2.6.1.17). Catalysed by acetylornithine/N-succinyldiaminopimelate aminotransferase: PK28_05290.
(7) N-Succinyl-LL-2,6-diaminoheptanedioate => LL-2,6-Diaminoheptanedioate. Reaction R02734. No gene is listed for this step.
(8) LL-2,6-Diaminoheptanedioate => meso-2,6-Diaminoheptanedioate. Reaction R02735 (PK28_15400), as in step 6 of reaction sequence 1.
(9) meso-2,6-Diaminoheptanedioate => L-Lysine. Reaction R00451 (PK28_12585), as in step 7 of reaction sequence 1.

## Reaction sequence 9 (genes listed for only part of it)
(1) Phosphoenolpyruvate + D-Erythrose 4-phosphate => 2-Dehydro-3-deoxy-D-arabino-heptonate 7-phosphate. Phosphoenolpyruvate + D-Erythrose 4-phosphate + H2O <=> 2-Dehydro-3-deoxy-D-arabino-heptonate 7-phosphate + Orthophosphate (R01826, EC 2.5.1.54). Catalysed by 3-deoxy-7-phosphoheptulonate synthase: PK28_08140.
(2) 2-Dehydro-3-deoxy-D-arabino-heptonate 7-phosphate => 3-Dehydroquinate. 2-Dehydro-3-deoxy-D-arabino-heptonate 7-phosphate <=> 3-Dehydroquinate + Orthophosphate (R03083, EC 4.2.3.4). Catalysed by 3-dehydroquinate synthase: PK28_06065, aroB (PK28_07615).
(3) 3-Dehydroquinate => 3-Dehydroshikimate. 3-Dehydroquinate <=> 3-Dehydroshikimate + H2O (R03084, EC 4.2.1.10). Catalysed by 3-dehydroquinate dehydratase II: PK28_09095.
(4) 3-Dehydroshikimate => Shikimate. Reaction R02413. No gene is listed for this step.
(5) Shikimate => Shikimate 3-phosphate. ATP + Shikimate <=> ADP + Shikimate 3-phosphate (R02412, EC 2.7.1.71). Catalysed by shikimate kinase: PK28_00530.
(6) Shikimate 3-phosphate => 5-O-(1-Carboxyvinyl)-3-phosphoshikimate. Phosphoenolpyruvate + Shikimate 3-phosphate <=> Orthophosphate + 5-O-(1-Carboxyvinyl)-3-phosphoshikimate (R03460, EC 2.5.1.19). Catalysed by 3-phosphoshikimate 1-carboxyvinyltransferase: PK28_06070.
(7) 5-O-(1-Carboxyvinyl)-3-phosphoshikimate => Chorismate. 5-O-(1-Carboxyvinyl)-3-phosphoshikimate <=> Chorismate + Orthophosphate (R01714, EC 4.2.3.5). Catalysed by chorismate synthase: PK28_14965.

## Reaction sequence 10 (genes listed for only part of it)
(1) L-Aspartate => 4-Phospho-L-aspartate. Reaction R00480 (PK28_09015, PK28_12580), as in step 1 of reaction sequence 1.
(2) 4-Phospho-L-aspartate => L-Aspartate 4-semialdehyde. Reaction R02291 (PK28_16035), as in step 2 of reaction sequence 1.
(3) L-Aspartate 4-semialdehyde => L-Homoserine. L-Homoserine + NAD+ <=> L-Aspartate 4-semialdehyde + NADH + H+ (R01773, EC 1.1.1.3). Catalysed by homoserine dehydrogenase: PK28_16100. Alternatively: L-Homoserine + NADP+ <=> L-Aspartate 4-semialdehyde + NADPH + H+ (R01775, EC 1.1.1.3). Catalysed by homoserine dehydrogenase: PK28_16100.
(4) L-Homoserine => O-Succinyl-L-homoserine. Succinyl-CoA + L-Homoserine <=> CoA + O-Succinyl-L-homoserine (R01777, EC 2.3.1.46). Catalysed by homoserine O-acetyltransferase/O-succinyltransferase: PK28_16095.
(5) O-Succinyl-L-homoserine => L-Cystathionine. Reaction R03260. No gene is listed for this step.
(6) From the product of step 3: L-Homoserine => O-Phospho-L-homoserine. Reaction R01771. No gene is listed for this step.
(7) O-Phospho-L-homoserine => L-Cystathionine. Reaction R13363. No gene is listed for this step.
(8) L-Cystathionine => L-Homocysteine. Reaction R01286. No gene is listed for this step.
(9) L-Homocysteine => L-Methionine. 5-Methyltetrahydrofolate + L-Homocysteine <=> Tetrahydrofolate + L-Methionine (R00946, EC 2.1.1.13). Catalysed by 5-methyltetrahydrofolate--homocysteine methyltransferase: PK28_00875.

## Reaction sequence 11 (genes listed for only part of it)
(1) L-Glutamate => N-Acetyl-L-glutamate. Reaction R00259. No gene is listed for this step.
(2) N-Acetyl-L-glutamate => N-Acetyl-L-glutamate 5-phosphate. ATP + N-Acetyl-L-glutamate <=> ADP + N-Acetyl-L-glutamate 5-phosphate (R02649, EC 2.7.2.8). Catalysed by acetylglutamate kinase: PK28_05310.
(3) N-Acetyl-L-glutamate 5-phosphate => N-Acetyl-L-glutamate 5-semialdehyde. N-Acetyl-L-glutamate 5-semialdehyde + Orthophosphate + NADP+ <=> N-Acetyl-L-glutamate 5-phosphate + NADPH + H+ (R03443, EC 1.2.1.38). Catalysed by N-acetyl-gamma-glutamyl-phosphate reductase: PK28_05295.
(4) N-Acetyl-L-glutamate 5-semialdehyde => N-Acetylornithine. N-Acetylornithine + 2-Oxoglutarate <=> N-Acetyl-L-glutamate 5-semialdehyde + L-Glutamate (R02283, EC 2.6.1.11). Catalysed by acetylornithine/N-succinyldiaminopimelate aminotransferase: PK28_05290.
(5) N-Acetylornithine + Carbamoyl phosphate => N-Acetyl-L-citrulline. Reaction R07245. No gene is listed for this step.
(6) N-Acetyl-L-citrulline => L-Citrulline. N-Acetyl-L-citrulline + H2O <=> Acetate + L-Citrulline (R09107, EC 3.5.1.16). Catalysed by acetylornithine deacetylase: PK28_05315.
(7) L-Citrulline + L-Aspartate => N-(L-Arginino)succinate. ATP + L-Citrulline + L-Aspartate <=> AMP + Diphosphate + N-(L-Arginino)succinate (R01954, EC 6.3.4.5). Catalysed by argininosuccinate synthase: PK28_05300.
(8) N-(L-Arginino)succinate => L-Arginine + Fumarate. N-(L-Arginino)succinate <=> Fumarate + L-Arginine (R01086, EC 4.3.2.1). Catalysed by argininosuccinate lyase: PK28_05320.

## Reaction sequence 12
(1) Chorismate <=> Prephenate (R01715, EC 5.4.99.5). Catalysed by chorismate mutase: PK28_01705, PK28_06060.
(2) Prephenate => Phenylpyruvate. Prephenate <=> Phenylpyruvate + H2O + CO2 (R01373, EC 4.2.1.51). Catalysed by prephenate dehydratase: PK28_01720.
(3) Phenylpyruvate => L-Phenylalanine. L-Phenylalanine + 2-Oxoglutarate <=> Phenylpyruvate + L-Glutamate (R00694, EC 2.6.1.1, 2.6.1.9). Catalysed by aspartate aminotransferase: PK28_04885, PK28_06475, PK28_09250, PK28_12245; histidinol-phosphate aminotransferase: PK28_10125.

## Reaction sequence 13
(1) Chorismate => Prephenate. Reaction R01715 (PK28_01705, PK28_06060), as in step 1 of reaction sequence 12.
(2) Prephenate => 3-(4-Hydroxyphenyl)pyruvate. Prephenate + NAD+ <=> 3-(4-Hydroxyphenyl)pyruvate + CO2 + NADH + H+ (R01728, EC 1.3.1.12). Catalysed by prephenate dehydrogenase: PK28_01710.
(3) 3-(4-Hydroxyphenyl)pyruvate => L-Tyrosine. L-Tyrosine + 2-Oxoglutarate <=> 3-(4-Hydroxyphenyl)pyruvate + L-Glutamate (R00734, EC 2.6.1.1, 2.6.1.9). Catalysed by aspartate aminotransferase: PK28_04885, PK28_06475, PK28_09250, PK28_12245; histidinol-phosphate aminotransferase: PK28_10125.

## Reaction sequence 14 (genes listed for only part of it)
(1) 3-Phospho-D-glycerate <=> 3-Phosphonooxypyruvate. 3-Phospho-D-glycerate + NAD+ <=> 3-Phosphonooxypyruvate + NADH + H+ (R01513, EC 1.1.1.95). Catalysed by D-3-phosphoglycerate dehydrogenase / 2-oxoglutarate reductase: PK28_11255, PK28_13525.
(2) 3-Phosphonooxypyruvate <=> O-Phospho-L-serine. O-Phospho-L-serine + 2-Oxoglutarate <=> 3-Phosphonooxypyruvate + L-Glutamate (R04173, EC 2.6.1.52). Catalysed by phosphoserine aminotransferase: PK28_09090.
(3) O-Phospho-L-serine => L-Serine. Reaction R00582. No gene is listed for this step.

## Reaction sequence 15 (genes listed for only part of it)
(1) D-Ribulose 5-phosphate + Formaldehyde <=> D-arabino-Hex-3-ulose 6-phosphate. Reaction R05338. No gene is listed for this step.
(2) D-arabino-Hex-3-ulose 6-phosphate <=> D-Fructose 6-phosphate. Reaction R05339. No gene is listed for this step.
(3) D-Fructose 6-phosphate <=> D-Fructose 1,6-bisphosphate. ATP + D-Fructose 6-phosphate <=> ADP + D-Fructose 1,6-bisphosphate (R00756, EC 2.7.1.11). Catalysed by 6-phosphofructokinase 1: PK28_11640; 6-phosphofructokinase 2: PK28_04755.
(4) D-Fructose 1,6-bisphosphate <=> D-Glyceraldehyde 3-phosphate. D-Fructose 1,6-bisphosphate <=> Glycerone phosphate + D-Glyceraldehyde 3-phosphate (R01068, EC 4.1.2.13). Catalysed by fructose-bisphosphate aldolase, class II: PK28_05600; fructose-bisphosphate aldolase, class I: PK28_14605.

## Further reactions
- 3-Methyl-2-oxobutanoic acid <=> L-Valine. L-Valine + 2-Oxoglutarate <=> 3-Methyl-2-oxobutanoic acid + L-Glutamate (R01214, EC 2.6.1.42). Catalysed by branched-chain amino acid aminotransferase: PK28_10530, PK28_14065.
- (S)-3-Methyl-2-oxopentanoic acid <=> L-Isoleucine. L-Isoleucine + 2-Oxoglutarate <=> (S)-3-Methyl-2-oxopentanoic acid + L-Glutamate (R02199, EC 2.6.1.42). Catalysed by branched-chain amino acid aminotransferase: PK28_10530, PK28_14065.
- L-Methionine => S-Adenosyl-L-methionine. Orthophosphate + Diphosphate + S-Adenosyl-L-methionine <=> ATP + L-Methionine + H2O (R00177, EC 2.5.1.6). Catalysed by S-adenosylmethionine synthetase: PK28_15980.
- N-Acetylornithine => L-Ornithine. N-Acetylornithine + H2O <=> Acetate + L-Ornithine (R00669, EC 3.5.1.16). Catalysed by acetylornithine deacetylase: PK28_05315.
- L-Arginine => L-Ornithine + Urea. L-Arginine + H2O <=> L-Ornithine + Urea (R00551, EC 3.5.3.1). Catalysed by arginase: PK28_13125.
- O-Phospho-L-homoserine => L-Threonine. O-Phospho-L-homoserine + H2O <=> L-Threonine + Orthophosphate (R01466, EC 4.2.3.1). Catalysed by threonine synthase: PK28_05350.
- (S)-1-Pyrroline-5-carboxylate => L-Proline. L-Proline + NADP+ <=> (S)-1-Pyrroline-5-carboxylate + NADPH + H+ (R01251, EC 1.5.1.2). Catalysed by pyrroline-5-carboxylate reductase: PK28_09380.
- L-Arogenate => L-Phenylalanine. L-Arogenate <=> L-Phenylalanine + H2O + CO2 (R00691, EC 4.2.1.51). Catalysed by prephenate dehydratase: PK28_01720.
- L-Serine + L-Homocysteine => L-Cystathionine. L-Serine + L-Homocysteine <=> L-Cystathionine + H2O (R01290, EC 4.2.1.22). Catalysed by cystathionine beta-synthase: PK28_05075.
- D-Ribose 5-phosphate => 5-Phospho-alpha-D-ribose 1-diphosphate. ATP + D-Ribose 5-phosphate <=> AMP + 5-Phospho-alpha-D-ribose 1-diphosphate (R01049, EC 2.7.6.1). Catalysed by ribose-phosphate pyrophosphokinase: PK28_05460, PK28_11785.
- Pyruvate => Oxaloacetate. ATP + Pyruvate + HCO3- <=> ADP + Orthophosphate + Oxaloacetate (R00344, EC 6.4.1.1). Catalysed by pyruvate carboxylase: PK28_08200.
- L-Aspartate <=> Oxaloacetate. L-Aspartate + 2-Oxoglutarate <=> Oxaloacetate + L-Glutamate (R00355, EC 2.6.1.1). Catalysed by aspartate aminotransferase: PK28_04885, PK28_06475, PK28_09250, PK28_12245.
- L-Aspartate => L-Asparagine. ATP + L-Aspartate + L-Glutamine + H2O <=> AMP + Diphosphate + L-Asparagine + L-Glutamate (R00578, EC 6.3.5.4). Catalysed by asparagine synthase (glutamine-hydrolysing): PK28_05750.
- L-Glutamate => L-Glutamine. ATP + L-Glutamate + Ammonia <=> ADP + Orthophosphate + L-Glutamine (R00253, EC 6.3.1.2). Catalysed by glutamine synthetase: PK28_10710.
- L-Threonine <=> Glycine. L-Threonine <=> Glycine + Acetaldehyde (R00751, EC 4.1.2.48). Catalysed by threonine aldolase: PK28_12695.
- Glycine <=> L-Serine. 5,10-Methylenetetrahydrofolate + Glycine + H2O <=> Tetrahydrofolate + L-Serine (R00945, EC 2.1.2.1). Catalysed by glycine hydroxymethyltransferase: glyA (PK28_01590).
- L-Serine => Pyruvate. L-Serine <=> Pyruvate + Ammonia (R00220, EC 4.3.1.17). Catalysed by L-serine dehydratase: PK28_03455, PK28_10370.
- (S)-1-Pyrroline-5-carboxylate => L-Proline. L-Proline + NAD+ <=> (S)-1-Pyrroline-5-carboxylate + NADH + H+ (R01248, EC 1.5.1.2). Catalysed by pyrroline-5-carboxylate reductase: PK28_09380.
- O-Phospho-L-serine => L-Cysteine. O-Phospho-L-serine + Hydrogen sulfide <=> L-Cysteine + Orthophosphate (R07274, EC 2.5.1.47). Catalysed by cysteine synthase: PK28_05710.
- L-Phenylalanine => L-Tyrosine. Tetrahydrobiopterin + L-Phenylalanine + Oxygen <=> Dihydrobiopterin + L-Tyrosine + H2O (R01795, EC 1.14.16.1). Catalysed by phenylalanine-4-hydroxylase: PK28_08145, PK28_08150.
- L-Histidinol => L-Histidine. L-Histidinol + 2 NAD+ + H2O <=> L-Histidine + 2 NADH + 2 H+ (R01158, EC 1.1.1.23). Catalysed by histidinol dehydrogenase: PK28_10120.
- L-Leucine <=> 4-Methyl-2-oxopentanoate. L-Leucine + 2-Oxoglutarate <=> 4-Methyl-2-oxopentanoate + L-Glutamate (R01090, EC 2.6.1.42). Catalysed by branched-chain amino acid aminotransferase: PK28_10530, PK28_14065.

Name of this pathway: Biosynthesis of amino acids - Hymenobacter sp. DG25B
KEGG pathway hyd01230
Class: Pathway map

This map presents a modular architecture of the biosynthesis pathways of twenty amino acids, which may be viewed as consisting of the core part and its extensions. The core part is the KEGG module for conversion of three-carbon compounds from glyceraldehyde-3P to pyruvate, together with the pathways around serine and glycine. This KEGG module is the most conserved one in the KEGG MODULE database and is found in almost all the completely sequenced genomes. The extensions are the pathways containing the reaction modules RM001, RM033, RM032, and RM002 for biosynthesis of branched-chain amino acids (left) and basic amino acids (bottom), and the pathways for biosynthesis of histidine and aromatic amino acids (top right). It is interesting to note that the so-called essential amino acids that cannot be synthesized in human and other organisms generally appear in these extensions. Furthermore, the bottom extension of basic amino acids appears to be most divergent containing multiple pathways for lysine biosynthesis and multiple gene sets for arginine biosynthesis.

## Modules complete in this genome
- Lysine biosynthesis, DAP aminotransferase pathway, aspartate => lysine (M00527)
- Cysteine biosynthesis, serine => cysteine (M00021)
- Tryptophan biosynthesis, chorismate => tryptophan (M00023)
- Histidine biosynthesis, PRPP => histidine (M00026)
- Citrate cycle, first carbon oxidation, oxaloacetate => 2-oxoglutarate (M00010)
- Glycolysis, core module involving three-carbon compounds (M00002)
- PRPP biosynthesis, ribose-5P => PRPP (M00005)
- Pentose phosphate pathway, non-oxidative phase, fructose-6P => ribose-5P (M00007)
